# De Novo Triacylglycerol Biosynthesis TG(20:2(11Z,14Z)/20:0/18:3(9Z,12Z,15Z)) (SMP0141135)

Organism: Mus musculus
Category: Metabolite Pathway / Metabolic

## Reactions among these elements
1. Dihydroxyacetone phosphate + NADH => Glycerol 3-phosphate + NAD; catalysed by Glycerol-3-phosphate dehydrogenase [NAD(+)], cytoplasmic (Gpd1)
2. Eicosadienoyl-CoA + Glycerol 3-phosphate => Coenzyme A + LysoPA(20:2(11Z,14Z)/0:0); catalysed by Glycerol-3-phosphate acyltransferase (Gpam)
3. LysoPA(20:2(11Z,14Z)/0:0) + Eicosanoyl-CoA => Coenzyme A + PA(20:2(11Z,14Z)/20:0); catalysed by 1-Acyl-sn-glycerol-3-phosphate acyltransferase
4. PA(20:2(11Z,14Z)/20:0) + Water => DG(20:2(11Z,14Z)/20:0/0:0) + Phosphate; catalysed by Phosphatidate phosphatase
5. DG(20:2(11Z,14Z)/20:0/0:0) + α-Linolenoyl-CoA => TG(20:2(11Z,14Z)/20:0/18:3(9Z,12Z,15Z)) + Coenzyme A; catalysed by Diacylglycerol O-acyltransferase

## Proteins
Glycerol-3-phosphate dehydrogenase [NAD(+)], cytoplasmic (Gpd1, P13707); Glycerol-3-phosphate dehydrogenase [NAD(+)], cytoplasmic (Gpd1, Q5DTS5); Glycerol-3-phosphate acyltransferase; 1-acyl-sn-glycerol-3-phosphate acyltransferase

## Genes in the diagram
Gpam, Agpat1, Lpin1, Dgat1

## Metabolites
Coenzyme A; DG(20:2(11Z,14Z)/20:0/0:0); Dihydroxyacetone phosphate; Eicosadienoyl-CoA; Eicosanoyl-CoA; Glycerol 3-phosphate; Hydrogen Ion; LysoPA(20:2(11Z,14Z)/0:0); NAD; NADH; PA(20:2(11Z,14Z)/20:0); Phosphate; TG(20:2(11Z,14Z)/20:0/18:3(9Z,12Z,15Z)); Water; α-Linolenoyl-CoA

## Summary
A triglyceride (TG, triacylglycerol, TAG, or triacylglyceride) is an ester derived from glycerol and three fatty acids. Triglycerides are the main constituents of body fat in humans and other animals, as well as vegetable fat. They are also present in the blood to enable the bidirectional transference of adipose fat and blood glucose from the liver, and are a major component of human skin oils. (Wikipedia) De novo biosynthesis of triglycerides is also known as the phosphatidic acid pathway, and it is mainly associated with the liver and adipose tissue. All membrane-localized enzymes are coloured dark green in the image. First, dihydroxyacetone phosphate (or glycerone phosphate) from glycolysis is used by the cytosolic enzyme glycerol-3-phosphate dehydrogenase [NAD(+)] to synthesize sn-glycerol 3-phosphate. Second, the mitochondrial outer membrane enzyme glycerol-3-phosphate acyltransferase esterifies an acyl-group to the sn-1 position of sn-glycerol 3-phosphate to form 1-acyl-sn-glycerol 3-phosphate (lysophosphatidic acid or LPA). The next three steps are localized to the endoplasmic reticulum membrane. The enzyme 1-acyl-sn-glycerol-3-phosphate acyltransferase converts LPA into phosphatidic acid (1,2-diacyl-sn-glycerol 3-phosphate) by esterifying an acyl-group to the sn-2 position of the glycerol backbone. Next, magnesium-dependent phosphatidate phosphatase catalyzes the conversion of phosphatidic acid into diacylglycerol. Last, the enzyme diacylglycerol O-acyltransferase synthesizes triacylglycerol from diacylglycerol and a fatty acyl-CoA.

## References
PMID 3027100, PMID 3755721, PMID 3015943, PMID 1721057, PMID 16682971, PMID 16141072, PMID 9299423, PMID 14656967, PMID 15367102, PMID 11792863, PMID 11138012, PMID 9789033